1217694.0 (lanl/friendlyNets): molybdenum cofactor biosynthesis
Organism: Acinetobacter sp. CIP 64.2
7 reactions and 5 genes.
The model file names no subsystems; reactions are grouped by the subsystem or pathway that their identifiers have in BiGG, VMH, KEGG or MetaCyc, so a group may be only a fragment of its pathway.

1. adenylyltransferase and sulfurtransferase MOCS3 (rxn21729_c0), EC 2.7.7.80
   Carboxyadenylated-MPT-synthases + PPi => MPT-Synthases + ATP  (cytosol)
   Genes: ENX15745.1

2. thiocarboxylated molybdopterin synthase:cyclic pyranopterin monophosphate sulfurtransferase (rxn24830_c0), EC 2.8.1.12
   Molybdopterin + 2 MPT-Synthases => H2O + 8-amino-2,12,12-trihydroxy-4,4a,5a,6,9,10,11,11a,12,12a-decahydro-[1,3,2]dioxaphosphinino[4',5':5,6]pyrano[3,2-g]pteridine 2-oxide + 2 Thiocarboxylated-MPT-synthases  (cytosol)
   Genes: ENX15312.1

3. rxn41896_c0, EC 2.8.1.12
   8-amino-2,12,12-trihydroxy-4,4a,5a,6,9,10,11,11a,12,12a-decahydro-[1,3,2]dioxaphosphinino[4',5':5,6]pyrano[3,2-g]pteridine 2-oxide + 2 Thiocarboxylated-MPT-synthases + H2O <=> Molybdopterin + 2 C-terminal Gly-Gly residue + 4 H+  (cytosol)
   Genes: ENX15312.1

4. ATP:molybdopterin adenylyltransferase (rxn16574_c0), EC 2.7.7.75
   ATP + Molybdopterin <=> PPi + 5'-O-{[({[(5aR,8R,9aR)-2-amino-4-oxo-6-sulfanyl-7-sulfido-3,5,5a,8,9a,10-hexahydro-4H-pyrano[3,2-g]pteridin-8-yl]methoxy}phosphinato)oxy]phosphinato}adenosine  (cytosol)
   Genes: ENX15313.1

5. adenylyl-molybdopterin:molybdate molybdate transferase (AMP-forming) (rxn16583_c0), EC 2.10.1.1
   Molybdate + 5'-O-{[({[(5aR,8R,9aR)-2-amino-4-oxo-6-sulfanyl-7-sulfido-3,5,5a,8,9a,10-hexahydro-4H-pyrano[3,2-g]pteridin-8-yl]methoxy}phosphinato)oxy]phosphinato}adenosine + H+ => Mo-molybdopterin + H2O + AMP  (cytosol)
   Genes: ENX15314.1

6. rxn45996_c0, EC 4.6.1.17
   H2O + (8S)-3',8-cyclo-7,8-dihydroguanosine 5'-triphosphate <=> PPi + 8-amino-2,12,12-trihydroxy-4,4a,5a,6,9,10,11,11a,12,12a-decahydro-[1,3,2]dioxaphosphinino[4',5':5,6]pyrano[3,2-g]pteridine 2-oxide  (cytosol)
   Genes: ENX15313.1

7. rxn45425_c0, EC 4.1.99.22
   A(H2) + S-Adenosyl-L-methionine + GTP <=> 5'-Deoxyadenosine + an oxidized electron carrier + (8S)-3',8-cyclo-7,8-dihydroguanosine 5'-triphosphate + L-Methionine + H+  (cytosol)
   Genes: ENX15310.1